Glycine, serine and threonine metabolism in an organism or community that the file does not name
Subsystem of M_xanthus_model_V3_hdca (BondonMickael/M_xanthus-E_coli-Predation), a genome-scale metabolic model of an organism or community that the file does not name. It holds 26 reactions and 49 genes.
The model file names no subsystems; reactions are grouped by the subsystem or pathway that their identifiers have in BiGG, VMH, KEGG or MetaCyc, so a group may be only a fragment of its pathway.

- L-Aspartate + ATP <-> 4-Phospho-L-aspartate + ADP in the cytosol. ATP:L-aspartate 4-phosphotransferase (EC 2.7.2.4), encoded by MXAN_2278 and MXAN_3466 and MXAN_4877 and MXAN_0971. Rhea 23779; KEGG R00480; MetaNetX MNXR96085.
- 4-Phospho-L-aspartate + H+ + NADPH -> L-Aspartate4-semialdehyde + NADP + Phosphate in the cytosol. L-Aspartate-4-semialdehyde:NADP+ oxidoreductase (phosphorylating) (EC 1.2.1.11), encoded by MXAN_3050. Rhea 24287; KEGG R02291; MetaNetX MNXR96039.
- L-Homoserine + NAD <-> L-Aspartate4-semialdehyde + H+ + NADH in the cytosol. L-Homoserine:NAD+ oxidoreductase (EC 1.1.1.3), encoded by MXAN_2278 and MXAN_0971. Rhea 15760; KEGG R01773; MetaNetX MNXR100735.
- L-Homoserine + NADP <-> L-Aspartate4-semialdehyde + H+ + NADPH in the cytosol. L-Homoserine:NADP+ oxidoreductase (EC 1.1.1.3), encoded by MXAN_2278 and MXAN_0971. Rhea 15759, 15763; KEGG R01775; MetaNetX MNXR100734.
- ATP + Glycerate -> 3-Phosphoglycerate + ADP + H+ in the cytosol. ATP:(R)-glycerate 3-phosphotransferase (EC 2.7.1.31), encoded by MXAN_5570. Rhea 23519, 23517; KEGG R01514; MetaNetX MNXR141891, MNXR100328.
- 3-Phosphoglycerate + NAD <-> 3-Phosphonooxypyruvate + H+ + NADH in the cytosol. 3-Phospho-D-glycerate:NAD+ 2-oxidoreductase (EC 1.1.1.95), encoded by MXAN_6356. Rhea 12644; KEGG R01513; MetaNetX MNXR132639, MNXR102527.
- 2-Oxoglutarate + phosphoserine <-> 3-Phosphonooxypyruvate + L-Glutamate in the cytosol. 3-Phosphoserine:2-oxoglutarate aminotransferase (EC 2.6.1.52), encoded by MXAN_4948. Rhea 14332; KEGG R04173; MetaNetX MNXR103225.
- H2O + O2 + Sarcosine <-> Formaldehyde + Glycine + H2O2 in the cytosol. Sarcosine:oxygen oxidoreductase (demethylating) (EC 1.5.3.1), encoded by MXAN_3963 or MXAN_3962. Rhea 13314, 13316; KEGG R00610; MetaNetX MNXR104272.
- Glycine + H2O + 5-10-Methylenetetrahydrofolate <-> L-Serine + Tetrahydrofolate in the cytosol. 5,10-Methylenetetrahydrofolate:glycine hydroxymethyltransferase (EC 2.1.2.1), encoded by MXAN_4766. Rhea 15484; KEGG R00945; MetaNetX MNXR139018, MNXR141852.
- L-Serine <-> NH3 + Pyruvate in the cytosol. L-serine ammonia-lyase (EC 4.3.1.17, 4.3.1.19), encoded by MXAN_5874 or MXAN_5874 or MXAN_6186 or MXAN_6166. Rhea 19172, 19170; KEGG R00220; MetaNetX MNXR104339.
- H2O + phosphoserine <-> Phosphate + L-Serine in the cytosol. O-phospho-L-serine phosphohydrolase [c] (EC 3.1.3.3), encoded by MXAN_1089 and MXAN_2679 and MXAN_1530. Rhea 24874, 21211; KEGG R00582; MetaNetX MNXR103260.
- Indoleglycerol phosphate + L-Serine <-> Glyceraldehyde3-phosphate + H2O + L-Tryptophan in the cytosol. L-serine hydro-lyase [adding 1-C-(indol-3-yl)glycerol 3-phosphate; L-tryptophan and glyceraldehyde-3-phosphate-forming] [c] (EC 4.2.1.20), encoded by MXAN_0059 and MXAN_0881 and MXAN_6577 and MXAN_5414 and MXAN_6065 and MXAN_6066. Rhea 10533, 10535; KEGG R02722; MetaNetX MNXR104343.
- Homocysteine + L-Serine <-> L-Cystathionine + H2O in the cytosol. L-serine hydro-lyase (adding homocysteine; L-cystathionine-forming) [c] (EC 4.2.1.22), encoded by MXAN_2041 and MXAN_4171. Rhea 10115; KEGG R01290; MetaNetX MNXR138197.
- S-Aminomethyldihydrolipoylprotein + Tetrahydrofolate -> Dihydrolipolprotein + 5-10-Methylenetetrahydrofolate + NH3 in the cytosol. S-aminomethyldihydrolipoylprotein:(6S)-tetrahydrofolate aminomethyltransferase (ammonia-forming) [c] (EC 2.1.2.10), encoded by MXAN_3040 and MXAN_3041. Rhea 16948; KEGG R04125; MetaNetX MNXR142211, MNXR139249.
- Dihydrolipolprotein + NAD <-> H+ + Lipoylprotein + NADH in the cytosol. dihydrolipoylprotein:NAD+ oxidoreductase (EC 1.8.1.4), encoded by MXAN_4219. KEGG R03815; MetaNetX MNXR100069.
- Glycine + H+ + Lipoylprotein <-> S-Aminomethyldihydrolipoylprotein + CO2 in the cytosol. glycine:lipoylprotein oxidoreductase (decarboxylating and acceptor-aminomethylating) [c] (EC 1.4.4.2), encoded by MXAN_3042. KEGG R03425; MetaNetX MNXR100067.
- Glycine + H2O + O2 <-> Glyoxalate + H2O2 + NH3 in the cytosol. glycine:oxygen oxidoreductase (deaminating) [c] (EC 1.4.3.3, 1.4.3.19, 1.4.3.2), encoded by (MXAN_4550 and MXAN_4231) or MXAN_6200. Rhea 11533, 11535; KEGG R00366; MetaNetX MNXR100352.
- L-Threonine <-> Acetaldehyde + Glycine in the cytosol. L-threonine acetaldehyde-lyase (glycine-forming) [c] (EC 4.1.2.5), encoded by MXAN_1432. Rhea 19628, 19626; KEGG R00751; MetaNetX MNXR104833.
- L-Allothreonine <-> Acetaldehyde + Glycine in the cytosol. L-Allothreonine acetaldehyde-lyase (EC 4.1.2.49, 4.1.2.5, 4.1.2.48), encoded by MXAN_1432. Rhea 26212, 26210; KEGG R06171; MetaNetX MNXR104834.
- Acetyl-CoA + Glycine <-> L-2-Amino-acetoacetate + CoA in the cytosol. Acetyl-CoA:glycine C-acetyltransferase [c] (EC 2.3.1.29), encoded by MXAN_0841. Rhea 20739; KEGG R00371; MetaNetX MNXR100313.
- Aminoacetone + H2O + O2 -> H2O2 + 2-Oxopropanal + NH3 in the cytosol. Aminoacetone:oxygen oxidoreductase(deaminating)(flavin-containing) (EC 1.4.3.4, 1.4.3.21), encoded by MXAN_0202 and MXAN_4930 and MXAN_6060. Rhea 28187, 28189; KEGG R02529; MetaNetX MNXR95149.
- ATP + L-Homoserine -> ADP + H+ + O-Phospho-L-homoserine in the cytosol. ATP:L-homoserine O-phosphotransferase (EC 2.7.1.39), encoded by MXAN_1290 and MXAN_2524. Rhea 13988; KEGG R01771; MetaNetX MNXR100737.
- H2O + O-Phospho-L-homoserine -> Phosphate + L-Threonine in the cytosol. O-phospho-L-homoserine phosphate-lyase (adding water;L-threonine-forming) [c] (EC 4.2.99.2, 4.2.3.1), encoded by MXAN_3409. Rhea 10843, 10841; KEGG R01466; MetaNetX MNXR104846.
- L-Threonine -> 2-Oxobutyrate + NH3 in the cytosol. L-threonine ammonia-lyase (2-oxobutanoate-forming) [c] (EC 4.3.1.19), encoded by MXAN_5874 or MXAN_5874 or MXAN_6166. Rhea 22111, 22109; KEGG R00996; MetaNetX MNXR104714.
- Cystathionine + H2O -> 2-Oxobutyrate + L-Cysteine + NH3 in the cytosol. L-cystathionine cysteine-lyase (deaminating; 2-oxobutanoate-forming) [c] (EC 4.4.1.1), encoded by MXAN_2035. Rhea 14008; KEGG R01001; MetaNetX MNXR134246, MNXR97012.
- Choline + NAD <-> Betaine aldehyde + H+ + NADH in the cytosol. choline dehydrogenase (EC 1.1.1.1), encoded by MXAN_0456 and MXAN_7323 and MXAN_5629 and MXAN_2314 and MXAN_6791 and MXAN_2282 and MXAN_4266 and MXAN_2881. Rhea 33054, 33052; KEGG R08557; MetaNetX MNXR96697.